Path2Models BMID000000142721: Isoquinoline alkaloid biosynthesis
Organism: Burkholderia pseudomallei 1026b
2 reactions and 6 genes.
The model assigns no subsystems; reactions are grouped by the KEGG pathway of their KEGG reaction, so a group may be only a fragment of its pathway. Arrows are two-way because the pipeline did not curate directions.

reaction | equation | compartment | EC | gene rule | PMID
MNXR32524_i: L-tyrosine:2-oxoglutarate aminotransferase | 2-oxoglutarate + L-tyrosine zwitterion <-> 3-(4-hydroxyphenyl)pyruvate + L-glutamate | intracellular | 2.6.1.1, 2.6.1.5, 2.6.1.57, 2.6.1.9 | BP1026B_I1677 or BP1026B_I2978 or BP1026B_I3367 or BP1026B_II0394 or BP1026B_II0888 or BP1026B_II2367 | -
MNXR14134_i: L-Tyrosine:oxygen oxidoreductase (deaminating) | H(+) + H2O + dioxygen + L-tyrosine zwitterion <-> H(+) + NH4(+) + 3-(4-hydroxyphenyl)pyruvate + hydrogen peroxide | intracellular | 1.4.3.2 | BP1026B_I1677 or BP1026B_I2978 or BP1026B_I3367 or BP1026B_II0394 or BP1026B_II0888 or BP1026B_II2367 | -

Genes: BP1026B_I1677, BP1026B_I2978, BP1026B_I3367, BP1026B_II0394, BP1026B_II0888, BP1026B_II2367